One subsystem of The Consensus Genome-Scale Metabolic Model of Yeast (hongzhonglu/digital_cell_course), a genome-scale metabolic model of Saccharomyces cerevisiae S288C: 72 reactions and 3 genes.

- laurate [cytoplasm] <=> laurate [endoplasmic reticulum membrane]. laurate transport, cytoplasm-ER membrane, no gene assigned.
- myristate [cytoplasm] <=> myristate [endoplasmic reticulum membrane]. myristate transport, cytoplasm-ER membrane, no gene assigned.
- palmitate [cytoplasm] <=> palmitate [endoplasmic reticulum membrane]. palmitate transport, cytoplasm-ER membrane, no gene assigned.
- palmitoleate [cytoplasm] <=> palmitoleate [endoplasmic reticulum membrane]. palmitoleate transport, cytoplasm-ER membrane, no gene assigned.
- stearate [cytoplasm] <=> stearate [endoplasmic reticulum membrane]. stearate transport, cytoplasm-ER membrane, no gene assigned.
- oleate [cytoplasm] <=> oleate [endoplasmic reticulum membrane]. oleate transport, cytoplasm-ER membrane, no gene assigned.
- malonyl-CoA [cytoplasm] <=> malonyl-CoA [endoplasmic reticulum membrane]. malonyl-CoA transport, cytoplasm-ER membrane, no gene assigned.
- lauroyl-CoA [cytoplasm] <=> lauroyl-CoA [endoplasmic reticulum membrane]. lauroyl-CoA transport, cytoplasm-ER membrane, no gene assigned.
- myristoyl-CoA [cytoplasm] <=> myristoyl-CoA [endoplasmic reticulum membrane]. myristoyl-CoA transport, cytoplasm-ER membrane, no gene assigned.
- palmitoyl-CoA [cytoplasm] <=> palmitoyl-CoA [endoplasmic reticulum membrane]. palmitoyl-CoA transport, cytoplasm-ER membrane, no gene assigned.
- palmitoleoyl-CoA(4-) [cytoplasm] <=> palmitoleoyl-CoA(4-) [endoplasmic reticulum membrane]. palmitoleoyl-CoA transport, cytoplasm-ER membrane, no gene assigned.
- stearoyl-CoA [cytoplasm] <=> stearoyl-CoA [endoplasmic reticulum membrane]. stearoyl-CoA transport, cytoplasm-ER membrane, no gene assigned.
- oleoyl-CoA [cytoplasm] <=> oleoyl-CoA [endoplasmic reticulum membrane]. oleoyl-CoA transport, cytoplasm-ER membrane, no gene assigned.
- icosanoyl-CoA [cytoplasm] <=> icosanoyl-CoA [endoplasmic reticulum membrane]. icosanoyl-CoA transport, cytoplasm-ER membrane, no gene assigned.
- docosanoyl-CoA [cytoplasm] <=> docosanoyl-CoA [endoplasmic reticulum membrane]. docosanoyl-CoA transport, cytoplasm-ER membrane, no gene assigned.
- tetracosanoyl-CoA [cytoplasm] <=> tetracosanoyl-CoA [endoplasmic reticulum membrane]. tetracosanoyl-CoA transport, cytoplasm-ER membrane, no gene assigned.
- hexacosanoyl-CoA [cytoplasm] <=> hexacosanoyl-CoA [endoplasmic reticulum membrane]. hexacosanoyl-CoA transport, cytoplasm-ER membrane, no gene assigned.
- H+ [cytoplasm] <=> H+ [endoplasmic reticulum membrane]. H+ transport, cytoplasm-ER membrane, no gene assigned.
- H2O [cytoplasm] <=> H2O [endoplasmic reticulum membrane]. H2O transport, cytoplasm-ER membrane, encoded by AQY2 [YLL052C] or AQY1 [YPR192W].
- CO2 [cytoplasm] <=> CO2 [endoplasmic reticulum membrane]. CO2 transport, cytoplasm-ER membrane, no gene assigned.
- CoA [cytoplasm] <=> CoA [endoplasmic reticulum membrane]. coenzyme A transport, cytoplasm-ER membrane, no gene assigned.
- NADPH [cytoplasm] <=> NADPH [endoplasmic reticulum membrane]. NADPH transport, cytoplasm-ER membrane, no gene assigned.
- NADP(+) [cytoplasm] <=> NADP(+) [endoplasmic reticulum membrane]. NADP(+) transport, cytoplasm-ER membrane, no gene assigned.
- oxygen [cytoplasm] <=> oxygen [endoplasmic reticulum membrane]. O2 transport, cytoplasm-ER membrane, no gene assigned.
- NADH [cytoplasm] <=> NADH [endoplasmic reticulum membrane]. NADH transport, cytoplasm-ER membrane, no gene assigned.
- NAD [cytoplasm] <=> NAD [endoplasmic reticulum membrane]. NAD transport, cytoplasm-ER membrane, no gene assigned.
- glycerol 3-phosphate [cytoplasm] <=> glycerol 3-phosphate [endoplasmic reticulum membrane]. glycerol 3-phosphate transport, cytoplasm-ER membrane, no gene assigned.
- dihydroxyacetone phosphate [cytoplasm] <=> dihydroxyacetone phosphate [endoplasmic reticulum membrane]. dihydroxyacetone phosphate transport, cytoplasm-ER membrane, no gene assigned.
- diphosphate [cytoplasm] <=> diphosphate [endoplasmic reticulum membrane]. diphosphate transport, cytoplasm-ER membrane, no gene assigned.
- phosphate [cytoplasm] <=> phosphate [endoplasmic reticulum membrane]. phosphate transport, cytoplasm-ER membrane, no gene assigned.
- CTP [cytoplasm] <=> CTP [endoplasmic reticulum membrane]. CTP transport, cytoplasm-ER membrane, no gene assigned.
- CDP [cytoplasm] <=> CDP [endoplasmic reticulum membrane]. CDP transport, cytoplasm-ER membrane, no gene assigned.
- CMP [cytoplasm] <=> CMP [endoplasmic reticulum membrane]. CMP transport, cytoplasm-ER membrane, no gene assigned.
- CDP-ethanolamine [cytoplasm] <=> CDP-ethanolamine [endoplasmic reticulum membrane]. CDP-ethanolamine transport, cytoplasm-ER membrane, no gene assigned.
- CDP-choline [cytoplasm] <=> CDP-choline [endoplasmic reticulum membrane]. CDP-choline transport, cytoplasm-ER membrane, no gene assigned.
- ATP [cytoplasm] <=> ATP [endoplasmic reticulum membrane]. ATP transport, cytoplasm-ER membrane, no gene assigned.
- AMP [cytoplasm] <=> AMP [endoplasmic reticulum membrane]. AMP transport, cytoplasm-ER membrane, no gene assigned.
- L-serine [cytoplasm] <=> L-serine [endoplasmic reticulum membrane]. L-serine transport, cytoplasm-ER membrane, encoded by GAP1 [YKR039W].
- myo-inositol [cytoplasm] <=> myo-inositol [endoplasmic reticulum membrane]. myo-inositol transport, cytoplasm-ER membrane, no gene assigned.
- S-adenosyl-L-methionine [cytoplasm] <=> S-adenosyl-L-methionine [endoplasmic reticulum membrane]. S-adenosyl-L-methionine transport, cytoplasm-ER membrane, no gene assigned.
- S-adenosyl-L-homocysteine [cytoplasm] <=> S-adenosyl-L-homocysteine [endoplasmic reticulum membrane]. S-adenosyl-L-homocysteine transport, cytoplasm-ER membrane, no gene assigned.
- episterol [cytoplasm] <=> episterol [endoplasmic reticulum membrane]. episterol transport, cytoplasm-ER membrane, no gene assigned.
- fecosterol [cytoplasm] <=> fecosterol [endoplasmic reticulum membrane]. fecosterol transport, cytoplasm-ER membrane, no gene assigned.
- lanosterol [cytoplasm] <=> lanosterol [endoplasmic reticulum membrane]. lanosterol transport, cytoplasm-ER membrane, no gene assigned.
- ergosterol [cytoplasm] <=> ergosterol [endoplasmic reticulum membrane]. ergosterol transport, cytoplasm-ER membrane, no gene assigned.
- zymosterol [cytoplasm] <=> zymosterol [endoplasmic reticulum membrane]. zymosterol transport, cytoplasm-ER membrane, no gene assigned.
- diglyceride (1-16:0, 2-16:1) [cytoplasm] <=> diglyceride (1-16:0, 2-16:1) [endoplasmic reticulum membrane]. diglyceride (1-16:0, 2-16:1) transport, cytoplasm-ER membrane, no gene assigned.
- diglyceride (1-16:1, 2-16:1) [cytoplasm] <=> diglyceride (1-16:1, 2-16:1) [endoplasmic reticulum membrane]. diglyceride (1-16:1, 2-16:1) transport, cytoplasm-ER membrane, no gene assigned.
- diglyceride (1-18:0, 2-16:1) [cytoplasm] <=> diglyceride (1-18:0, 2-16:1) [endoplasmic reticulum membrane]. diglyceride (1-18:0, 2-16:1) transport, cytoplasm-ER membrane, no gene assigned.
- diglyceride (1-18:1, 2-16:1) [cytoplasm] <=> diglyceride (1-18:1, 2-16:1) [endoplasmic reticulum membrane]. diglyceride (1-18:1, 2-16:1) transport, cytoplasm-ER membrane, no gene assigned.
- diglyceride (1-16:0, 2-18:1) [cytoplasm] <=> diglyceride (1-16:0, 2-18:1) [endoplasmic reticulum membrane]. diglyceride (1-16:0, 2-18:1) transport, cytoplasm-ER membrane, no gene assigned.
- diglyceride (1-16:1, 2-18:1) [cytoplasm] <=> diglyceride (1-16:1, 2-18:1) [endoplasmic reticulum membrane]. diglyceride (1-16:1, 2-18:1) transport, cytoplasm-ER membrane, no gene assigned.
- diglyceride (1-18:0, 2-18:1) [cytoplasm] <=> diglyceride (1-18:0, 2-18:1) [endoplasmic reticulum membrane]. diglyceride (1-18:0, 2-18:1) transport, cytoplasm-ER membrane, no gene assigned.
- diglyceride (1-18:1, 2-18:1) [cytoplasm] <=> diglyceride (1-18:1, 2-18:1) [endoplasmic reticulum membrane]. diglyceride (1-18:1, 2-18:1) transport, cytoplasm-ER membrane, no gene assigned.
- 1-phosphatidyl-1D-myo-inositol (1-16:0, 2-16:1) [cytoplasm] <=> 1-phosphatidyl-1D-myo-inositol (1-16:0, 2-16:1) [endoplasmic reticulum membrane]. 1-phosphatidyl-1D-myo-inositol (1-16:0, 2-16:1) transport, cytoplasm-ER membrane, no gene assigned.
- 1-phosphatidyl-1D-myo-inositol (1-16:1, 2-16:1) [cytoplasm] <=> 1-phosphatidyl-1D-myo-inositol (1-16:1, 2-16:1) [endoplasmic reticulum membrane]. 1-phosphatidyl-1D-myo-inositol (1-16:1, 2-16:1) transport, cytoplasm-ER membrane, no gene assigned.
- 1-phosphatidyl-1D-myo-inositol (1-18:0, 2-16:1) [cytoplasm] <=> 1-phosphatidyl-1D-myo-inositol (1-18:0, 2-16:1) [endoplasmic reticulum membrane]. 1-phosphatidyl-1D-myo-inositol (1-18:0, 2-16:1) transport, cytoplasm-ER membrane, no gene assigned.
- 1-phosphatidyl-1D-myo-inositol (1-18:1, 2-16:1) [cytoplasm] <=> 1-phosphatidyl-1D-myo-inositol (1-18:1, 2-16:1) [endoplasmic reticulum membrane]. 1-phosphatidyl-1D-myo-inositol (1-18:1, 2-16:1) transport, cytoplasm-ER membrane, no gene assigned.
- 1-phosphatidyl-1D-myo-inositol (1-16:0, 2-18:1) [cytoplasm] <=> 1-phosphatidyl-1D-myo-inositol (1-16:0, 2-18:1) [endoplasmic reticulum membrane]. 1-phosphatidyl-1D-myo-inositol (1-16:0, 2-18:1) transport, cytoplasm-ER membrane, no gene assigned.
- 1-phosphatidyl-1D-myo-inositol (1-16:1, 2-18:1) [cytoplasm] <=> 1-phosphatidyl-1D-myo-inositol (1-16:1, 2-18:1) [endoplasmic reticulum membrane]. 1-phosphatidyl-1D-myo-inositol (1-16:1, 2-18:1) transport, cytoplasm-ER membrane, no gene assigned.
- 1-phosphatidyl-1D-myo-inositol (1-18:0, 2-18:1) [cytoplasm] <=> 1-phosphatidyl-1D-myo-inositol (1-18:0, 2-18:1) [endoplasmic reticulum membrane]. 1-phosphatidyl-1D-myo-inositol (1-18:0, 2-18:1) transport, cytoplasm-ER membrane, no gene assigned.
- 1-phosphatidyl-1D-myo-inositol (1-18:1, 2-18:1) [cytoplasm] <=> 1-phosphatidyl-1D-myo-inositol (1-18:1, 2-18:1) [endoplasmic reticulum membrane]. 1-phosphatidyl-1D-myo-inositol (1-18:1, 2-18:1) transport, cytoplasm-ER membrane, no gene assigned.
- sn-glycero-3-phosphocholine [endoplasmic reticulum membrane] <=> sn-glycero-3-phosphocholine [cytoplasm]. sn-glycero-3-phosphocholine transport, ER membrane-cytoplasm, no gene assigned.
- ergosterol ester backbone [endoplasmic reticulum membrane] <=> ergosterol ester backbone [cytoplasm]. ergosterol ester transport, ER membrane-cytoplasm, no gene assigned. pseudo-reaction part of the SLIMEr formalism (PR #112); units in mg/gDWh
- phosphatidyl-L-serine backbone [endoplasmic reticulum membrane] <=> phosphatidyl-L-serine backbone [cytoplasm]. phosphatidyl-L-serine transport, ER membrane-cytoplasm, no gene assigned. pseudo-reaction part of the SLIMEr formalism (PR #112); units in mg/gDWh
- phosphatidylcholine backbone [endoplasmic reticulum membrane] <=> phosphatidylcholine backbone [cytoplasm]. phosphatidylcholine transport, ER membrane-cytoplasm, no gene assigned. pseudo-reaction part of the SLIMEr formalism (PR #112); units in mg/gDWh
- phosphatidylethanolamine backbone [endoplasmic reticulum membrane] <=> phosphatidylethanolamine backbone [cytoplasm]. phosphatidylethanolamine transport, ER membrane-cytoplasm, no gene assigned. pseudo-reaction part of the SLIMEr formalism (PR #112); units in mg/gDWh
- triglyceride backbone [endoplasmic reticulum membrane] <=> triglyceride backbone [cytoplasm]. triglyceride transport, ER membrane-cytoplasm, no gene assigned. pseudo-reaction part of the SLIMEr formalism (PR #112); units in mg/gDWh
- phosphatidate backbone [endoplasmic reticulum membrane] => phosphatidate backbone [cytoplasm]. phosphatidate transport, no gene assigned. pseudo-reaction part of the SLIMEr formalism (PR #112); units in mg/gDWh
- diglyceride backbone [endoplasmic reticulum membrane] => diglyceride backbone [cytoplasm]. diglyceride transport, no gene assigned. pseudo-reaction part of the SLIMEr formalism (PR #112); units in mg/gDWh
- sn-2-acyl-1-lysophosphatidylinositol backbone [endoplasmic reticulum membrane] => sn-2-acyl-1-lysophosphatidylinositol backbone [cytoplasm]. sn-2-acyl-1-lysophosphatidylinositol transport, no gene assigned. pseudo-reaction part of the SLIMEr formalism (PR #112); units in mg/gDWh
- ATP [cytoplasm] + ADP [endoplasmic reticulum membrane] <=> ADP [cytoplasm] + ATP [endoplasmic reticulum membrane]. ATP transport (EC 2.7.4.6), no gene assigned. added after Gapfilling (PR #185); rhea:34999; unknown transporter

Genes: AQY2, AQY1, GAP1

Subsystem: Transport [c, erm]